Citrate cycle (TCA cycle) in Lentilactobacillus curieae
Subsystem of Lactobacillus curieae CCTCC M 2011381 (Tjmoutinho/Lactobacillus), a genome-scale metabolic model of Lentilactobacillus curieae. It holds 3 reactions and 2 genes.
The model file names no subsystems; reactions are grouped by the subsystem or pathway that their identifiers have in BiGG, VMH, KEGG or MetaCyc, so a group may be only a fragment of its pathway.

reaction | equation | compartment | EC | gene rule | PMID
rxn00799_c: (S)-malate hydro-lyase (fumarate-forming) | L-Malate <=> H2O + Fumarate | cytosol | 4.2.1.2 | 1138822_._4_._peg_._385 | -
rxn01387_c: Isocitrate:NADP+ oxidoreductase (decarboxylating) | NADP + Isocitrate <=> NADPH + H+ + Oxalosuccinate | cytosol | 1.1.1.42 | 1138822_._4_._peg_._1545 | -
rxn00199_c: oxalosuccinate carboxy-lyase (2-oxoglutarate-forming) | H+ + Oxalosuccinate => CO2 + 2-Oxoglutarate | cytosol | 1.1.1.42, 4.1.1.- | 1138822_._4_._peg_._1545 | -